Metabolism of lipids (systemsomicslab/MSLipidMapper): Transport (part 1 of 2)
Organism: an organism or community that the file does not name
267 reactions.
The model file names no subsystems; reactions are grouped by the subsystem or pathway that their identifiers have in BiGG, VMH, KEGG or MetaCyc, so a group may be only a fragment of its pathway.

1. PI is phosphorylated to PI3P by PIK3C2A/3 at the late endosome membrane, EC 2.7.1.137
   ATP [cytosol] + PI [late endosome membrane] => ADP [cytosol] + PI3P [late endosome membrane]

2. PI3P is dephosphorylated to PI by MTM proteins at the late endosome membrane, EC 3.1.3.64
   H2O [cytosol] + PI3P [late endosome membrane] => PI [late endosome membrane] + Pi [cytosol]

3. ASA- acetylates PTGS1
   PTGS1 dimer [endoplasmic reticulum membrane] + ASA- [cytosol] => Ac-PTGS1 dimer [endoplasmic reticulum membrane] + ST [cytosol]

4. PI is hydrolyzed to 1-acyl LPI by PLA2[11], EC 3.1.1.4
   PI [endoplasmic reticulum membrane] + H2O [cytosol] => LCFA(-) [endoplasmic reticulum membrane] + 1-acyl LPI [endoplasmic reticulum membrane]

5. 1-acyl LPI is acylated to PI by MBOAT7, EC 2.3.1.51
   1-acyl LPI [endoplasmic reticulum membrane] + acyl-CoA [cytosol] => CoA-SH [cytosol] + PI [endoplasmic reticulum membrane]

6. PI(3,5)P2 is dephosphorylated to PI3P by FIG4 at the early endosome membrane
   PI(3,5)P2 [early endosome membrane] + H2O [cytosol] => PI3P [early endosome membrane] + Pi [cytosol]

7. PI3P is dephosphorylated to PI by MTM1:MTMR12, EC 3.1.3.64
   PI3P [early endosome membrane] + H2O [cytosol] => PI [early endosome membrane] + Pi [cytosol]

8. PI3P is dephosphorylated to PI by MTM proteins at the early endosome membrane, EC 3.1.3.64
   PI3P [early endosome membrane] + H2O [cytosol] => PI [early endosome membrane] + Pi [cytosol]

9. Cho transports from the extracellular space to the cytosol
   Cho [extracellular region] => Cho [cytosol]

10. GM2A binds and mobilizes ligands
   GM2A [lysosomal lumen] + GM2A ligands [multivesicular body, internal vesicle membrane] [multivesicular body, internal vesicle membrane] => GM2A:Ligands [lysosomal lumen]

11. M6PR transports activated ARSA to the lysosome
   active ARSA:Ca2+ [endoplasmic reticulum lumen] => active ARSA:Ca2+ [lysosomal lumen]

12. PI is phosphorylated to PI5P by PIP5K1A/B at the plasma membrane
   ATP [cytosol] + PI [plasma membrane] => ADP [cytosol] + PI5P [plasma membrane]

13. PI5P is phosphorylated to PI(4,5)P2 by PIP4K2 dimers at the plasma membrane, EC 2.7.1.149
   ATP [cytosol] + PI5P [plasma membrane] => ADP [cytosol] + PI(4,5)P2 [plasma membrane]

14. PI(4,5)P2 is dephosphorylated to PI4P by SYNJ/INPP5[1] at the plasma membrane, EC 3.1.3.36
   PI(4,5)P2 [plasma membrane] + H2O [cytosol] => Pi [cytosol] + PI4P [plasma membrane]

15. PI4P is phosphorylated to PI(4,5)P2 by PIP5K1A-C at the plasma membrane, EC 2.7.1.68
   ATP [cytosol] + PI4P [plasma membrane] => ADP [cytosol] + PI(4,5)P2 [plasma membrane]

16. PI(4,5)P2 is phosphorylated to PI(3,4,5)P3 by PIK3C[1] at the plasma membrane, EC 2.7.1.153
   ATP [cytosol] + PI(4,5)P2 [plasma membrane] => ADP [cytosol] + PI(3,4,5)P3 [plasma membrane]

17. PI(3,4,5)P3 is dephosphorylated to PI(3,4)P2 by INPP5[2] at the plasma membrane, EC 3.1.3.86
   PI(3,4,5)P3 [plasma membrane] + H2O [cytosol] => PI(3,4)P2 [plasma membrane] + Pi [cytosol]

18. PI(3,4)P2 is phosphorylated to PI(3,4,5)P3 by PIP5K1A-C at the plasma membrane
   ATP [cytosol] + PI(3,4)P2 [plasma membrane] => ADP [cytosol] + PI(3,4,5)P3 [plasma membrane]

19. PTEN dephosphorylates PIP3, EC 3.1.3.67
   PI(3,4,5)P3 [plasma membrane] + H2O [cytosol] => PI(4,5)P2 [plasma membrane] + Pi [cytosol]

20. PI(3,4)P2 is dephosphorylated to PI4P by PTEN at the plasma membrane
   PI(3,4)P2 [plasma membrane] + H2O [cytosol] => Pi [cytosol] + PI4P [plasma membrane]

21. OSBPL5,8,10 exchange PS with PI4P from ER membrane to plasma membrane
   PS [endoplasmic reticulum membrane] + PI4P [plasma membrane] => PS [plasma membrane] + PI4P [endoplasmic reticulum membrane]

22. PI4P is dephosphorylated to PI by SACM1L at the ER membrane
   PI4P [endoplasmic reticulum membrane] + H2O [cytosol] => PI [endoplasmic reticulum membrane] + Pi [cytosol]

23. PS is hydrolyzed to 1-acyl LPS by PLA2[15], EC 3.1.1.4
   PS [plasma membrane] + H2O [extracellular region] => LCFA(-) [plasma membrane] + 1-acyl LPS [plasma membrane]

24. PI4P is phosphorylated to PI(3,4)P2 by PI3K3C[2] at the plasma membrane, EC 2.7.1.154
   ATP [cytosol] + PI4P [plasma membrane] => ADP [cytosol] + PI(3,4)P2 [plasma membrane]

25. PI(3,4)P2 is dephosphorylated to PI3P by INPP4A/B at the plasma membrane, EC 3.1.3.66
   PI(3,4)P2 [plasma membrane] + H2O [cytosol] => PI3P [plasma membrane] + Pi [cytosol]

26. PI3P is phosphorylated to PI(3,5)P2 by PIP5K1A/B at the plasma membrane, EC 2.7.1.150
   ATP [cytosol] + PI3P [plasma membrane] => ADP [cytosol] + PI(3,5)P2 [plasma membrane]

27. PI(3,5)P2 is dephosphorylated to PI5P by SYNJ/MTMs at the plasma membrane, EC 3.1.3.95
   PI(3,5)P2 [plasma membrane] + H2O [cytosol] => PI5P [plasma membrane] + Pi [cytosol]

28. PI(3,5)P2 is dephosphorylated to PI5P by MTMR9-bound MTMR6 or MTMR8 at the plasma membrane, EC 3.1.3.95
   PI(3,5)P2 [plasma membrane] + H2O [cytosol] => PI5P [plasma membrane] + Pi [cytosol]

29. PI(3,5)P2 is dephosphorylated to PI3P by SYNJ at the plasma membrane
   PI(3,5)P2 [plasma membrane] + H2O [cytosol] => PI3P [plasma membrane] + Pi [cytosol]

30. PI3P is dephosphorylated to PI by MTMR9-bound MTMR8 or MTMR6 at the plasma membrane, EC 3.1.3.64
   PI3P [plasma membrane] + H2O [cytosol] => PI [plasma membrane] + Pi [cytosol]

31. PI3P is phosphorylated to PI(3,4)P2 by PIP4K2/5K1 at the plasma membrane
   ATP [cytosol] + PI3P [plasma membrane] => ADP [cytosol] + PI(3,4)P2 [plasma membrane]

32. PI3P is dephosphorylated to PI by SYNJ/MTMs at the plasma membrane, EC 3.1.3.64
   PI3P [plasma membrane] + H2O [cytosol] => PI [plasma membrane] + Pi [cytosol]

33. PI4P is dephosphorylated to PI by SYNJ at the plasma membrane
   H2O [cytosol] + PI4P [plasma membrane] => PI [plasma membrane] + Pi [cytosol]

34. MLCL is hydrolyzed to DLCL by PLA2G4A (IM), EC 3.1.1.4
   H2O [mitochondrial matrix] + MLCL [mitochondrial inner membrane] => DLCL [mitochondrial inner membrane] + LCFA(-) [mitochondrial inner membrane]

35. ENPP7 hydrolyzes sphingomyelin, EC 3.1.4.12
   SPHM d18:1 [plasma membrane] + H2O [cytosol] => CERA [plasma membrane] + H+ [cytosol] + ChoP [plasma membrane]

36. ASAH2 hydrolyzes ceramide (plasma membrane), EC 3.5.1.23
   CERA [plasma membrane] + H2O [cytosol] => SPG [plasma membrane] + RCOO- [cytosol]

37. CERK phosphorylates CERA to form C1P, EC 2.7.1.138
   CERA [plasma membrane] + ATP [cytosol] => ADP [cytosol] + H+ [cytosol] + C1P [plasma membrane]

38. SRD5A2 binds SRD5A2 inhibitors
   SRD5A2 inhibitors [cytosol] + SRD5A2 [endoplasmic reticulum membrane] => SRD5A2:SRD5A2 inhibitors [endoplasmic reticulum membrane]

39. PI is phosphorylated to PI3P by PIK3C2A/3 at the early endosome membrane, EC 2.7.1.137
   ATP [cytosol] + PI [early endosome membrane] => PI3P [early endosome membrane] + ADP [cytosol]

40. ACER3 hydrolyzes phytoceramide, EC 3.5.1.23
   phytoceramide-C16 [endoplasmic reticulum membrane] + H2O [cytosol] => RCOO- [cytosol] + phytosphingosine [cytosol]

41. MLCL is acylated to CL by HADH (IM)
   MLCL [mitochondrial inner membrane] + acyl-CoA [mitochondrial matrix] => CoA-SH [mitochondrial matrix] + cardiolipin [mitochondrial inner membrane]

42. pAMPK inactivates ACACB, inhibiting malonyl-CoA synthesis, EC 2.7.11.1
   ATP [cytosol] + Btn-ACACB:2Mn2+ polymer [mitochondrial outer membrane] => ADP [cytosol] + Btn-p-S222-ACACB:2Mn2+ polymer [mitochondrial outer membrane] + H+ [cytosol]

43. ABHD4 hydrolyses NAPE
   NAPE [endoplasmic reticulum membrane] + H2O [cytosol] => GPAEA [endoplasmic reticulum membrane] + acyl group [endoplasmic reticulum membrane]

44. 4-cholesten-7alpha,12alpha,27-triol-3-one is reduced to 5beta-cholestan-7alpha,12alpha,27-triol-3-one, EC 1.1.1.2
   H+ [cytosol] + 4CHOL7a,12a,27TONE [endoplasmic reticulum membrane] + NADPH [cytosol] => 5beta-cholestan-7alpha,12alpha,27-triol-3-one [cytosol] + NADP+ [cytosol]

45. 25(R) DHCA-CoA is translocated from the cytosol to the peroxisome
   ATP [cytosol] + 25(R) DHCA-CoA [cytosol] + H2O [cytosol] => 25(R) DHCA-CoA [peroxisomal matrix] + ADP [cytosol] + H+ [cytosol] + Pi [cytosol]

46. GBA2 hydrolyzes GlcCer (plasma membrane), EC 3.2.1.45
   H2O [cytosol] + GlcCer [plasma membrane] => CERA [plasma membrane] + Glc [cytosol]

47. PI(3,5)P2 is dephosphorylated to PI3P by FIG4 at the Golgi membrane
   PI(3,5)P2 [Golgi membrane] + H2O [cytosol] => Pi [cytosol] + PI3P [Golgi membrane]

48. PI3P is dephosphorylated to PI by SACM1L at the Golgi membrane, EC 3.1.3.64
   H2O [cytosol] + PI3P [Golgi membrane] => PI [Golgi membrane] + Pi [cytosol]

49. PSAP(195-273) dimer binds PE
   PE 30,32,34 [multivesicular body, internal vesicle membrane] [multivesicular body, internal vesicle membrane] + PSAP(195-273) dimer [lysosomal lumen] => PSAP(195-273):PE [lysosomal lumen]

50. PSAP(195-273) dimer:PE binds and mobilizes ligands
   PSAP(195-273) ligands [multivesicular body, internal vesicle membrane] [multivesicular body, internal vesicle membrane] + PSAP(195-273):PE [lysosomal lumen] => PSAP(195-273):Ligands:PE [lysosomal lumen]

51. ABCB11 transports bile salts from cytosol to extracellular region
   ATP [cytosol] + bile salts [cytosol] + H2O [cytosol] => ADP [cytosol] + H+ [cytosol] + bile salts [extracellular region] + Pi [cytosol]

52. PE is hydrolyzed to 1-acyl LPE by PLA2[16], EC 3.1.1.4
   H2O [extracellular region] + PE [plasma membrane] => LCFA(-) [plasma membrane] + 1-acyl LPE [plasma membrane]

53. PI is hydrolyzed to 2-acyl LPI by PLA2[13], EC 3.1.1.32
   PI [endoplasmic reticulum membrane] + H2O [cytosol] => LCFA(-) [endoplasmic reticulum membrane] + 2-acyl LPI [endoplasmic reticulum membrane]

54. 2-acyl LPI is acylated to PI by MBOAT7, EC 2.3.1.52
   acyl-CoA [cytosol] + 2-acyl LPI [endoplasmic reticulum membrane] => CoA-SH [cytosol] + PI [endoplasmic reticulum membrane]

55. Activation of alpha-linolenic acid to alpha-linolenoyl-CoA, EC 6.2.1.3
   CoA-SH [endoplasmic reticulum lumen] + ALA [endoplasmic reticulum lumen] + ATP [endoplasmic reticulum membrane] => PPi [endoplasmic reticulum membrane] + ALA-CoA [endoplasmic reticulum lumen] + adenosine 5'-monophosphate [endoplasmic reticulum membrane]

56. PSAP is cleaved
   PSAP [lysosomal lumen] => PSAP [lysosomal lumen] + PSAP [lysosomal lumen] + PSAP [lysosomal membrane] + PSAP [lysosomal lumen]

57. TNFAIP8 proteins transfer PI(4,5)P2, PI(3,4,5)P3 from cytosolic vesicles to plasma membrane
   PI(4,5)P2, PI(3,4,5)P3 [cytoplasmic vesicle membrane] => PI(4,5)P2, PI(3,4,5)P3 [plasma membrane]

58. CYP19A1 binds Aromatase inhibitors
   Aromatase inhibitors [cytosol] + CYP19A1 [endoplasmic reticulum membrane] => CYP19A1:Aromatase inhibitors [endoplasmic reticulum membrane]

59. PC:PITPNB is transported from the Golgi membrane to the ER membrane
   PC:PITPNB [Golgi membrane] => PC:PITPNB [endoplasmic reticulum membrane]

60. ENPP6 hydrolyzes lysophosphatidylcholine, EC 3.1.4.38
   H2O [extracellular region] + lysophosphatidylcholine [plasma membrane] => ChoP [extracellular region] + MAG [extracellular region]

61. FITM2 binds TAGs
   FITM2 [endoplasmic reticulum membrane] + TAG [cytosol] => FITM2:TAGs [endoplasmic reticulum membrane]

62. 27-hydroxycholesterol is 7alpha-hydroxylated
   H+ [cytosol] + O2 [cytosol] + NADPH [cytosol] + 27HCHOL [endoplasmic reticulum membrane] => Cholest-5-ene-3beta,7alpha,27-triol [endoplasmic reticulum membrane] + NADP+ [cytosol] + H2O [cytosol]

63. Cholest-5-ene-3beta,7alpha,27-triol is oxidized and isomerized to 4-cholesten-7alpha,27-diol-3-one
   NAD+ [cytosol] + Cholest-5-ene-3beta,7alpha,27-triol [endoplasmic reticulum membrane] => 4CHOL7a,27DONE [endoplasmic reticulum membrane] + NADH [cytosol] + H+ [cytosol]

64. 4-cholesten-7alpha,27-diol-3-one is reduced to 5beta-cholestan-7alpha,27-diol-3-one, EC 1.1.1.2
   4CHOL7a,27DONE [endoplasmic reticulum membrane] + H+ [cytosol] + NADPH [cytosol] => 5beta-cholestan-7alpha,27-diol-3-one [cytosol] + NADP+ [cytosol]

65. HSD17B13 binds lipid droplets
   HSD17B13 [cytosol] + lipid droplet [lipid droplet] => HSD17B13:lipid droplet [lipid droplet]

66. LTC4 is exported from the cytosol by ABCC1
   ATP [cytosol] + H2O [cytosol] + LTC4 [cytosol] => ADP [cytosol] + H+ [cytosol] + LTC4 [extracellular region] + Pi [cytosol]

67. PG is hydrolyzed to 1-acyl LPG by PLA2[16], EC 3.1.1.4
   H2O [extracellular region] + PG [plasma membrane] => LCFA(-) [plasma membrane] + 1-acyl LPG [plasma membrane]

68. DHCR7 reduces 7-dehydroCHOL to CHOL, EC 1.3.1.21
   H+ [cytosol] + NADPH [cytosol] + 7-dehydroCHOL [endoplasmic reticulum membrane] => NADP+ [cytosol] + CHOL [endoplasmic reticulum membrane]

69. CYP7A1 7-hydroxylates CHOL, EC 1.14.14.23
   H+ [cytosol] + O2 [cytosol] + NADPH [cytosol] + CHOL [endoplasmic reticulum membrane] => NADP+ [cytosol] + 7 alpha-hydroxycholesterol [endoplasmic reticulum membrane] + H2O [cytosol]

70. 7alpha-hydroxycholesterol is oxidized and isomerized to 4-cholesten-7alpha-ol-3-one
   NAD+ [cytosol] + 7 alpha-hydroxycholesterol [endoplasmic reticulum membrane] => 4CHOL7aOLONE [endoplasmic reticulum membrane] + NADH [cytosol] + H+ [cytosol]

71. 4-cholesten-7alpha-ol-3-one is reduced to 5beta-cholestan-7alpha-ol-3-one, EC 1.1.1.2
   4CHOL7aOLONE [endoplasmic reticulum membrane] + H+ [cytosol] + NADPH [cytosol] => 5beta-cholestan-7alpha-ol-3-one [cytosol] + NADP+ [cytosol]

72. CYP46A1 24-hydroxylates CHOL, EC 1.14.14.25
   H+ [cytosol] + O2 [cytosol] + NADPH [cytosol] + CHOL [endoplasmic reticulum membrane] => 24OH-CHOL [endoplasmic reticulum membrane] + NADP+ [cytosol] + H2O [cytosol]

73. CYP39A1 7-hydroxylates 24OH-CHOL
   hydrogen donor [cytosol] + O2 [cytosol] + 24OH-CHOL [endoplasmic reticulum membrane] => hydrogen acceptor [cytosol] + H+ [cytosol] + CHOL7a,24(S)DIOL [endoplasmic reticulum membrane] + H2O [cytosol]

74. Cholest-5-ene-3beta,7alpha,24(S)-triol is oxidized and isomerized to 4-cholesten-7alpha,24(S)-diol-3-one
   NAD+ [cytosol] + CHOL7a,24(S)DIOL [endoplasmic reticulum membrane] => NADH [cytosol] + 4CHOL7a,24(S)DONE [endoplasmic reticulum membrane] + H+ [cytosol]

75. 4-cholesten-7alpha,24(S)-diol-3-one is reduced to 5beta-cholestan-7alpha,24(S)-diol-3-one, EC 1.1.1.2
   4CHOL7a,24(S)DONE [endoplasmic reticulum membrane] + H+ [cytosol] + NADPH [cytosol] => NADP+ [cytosol] + 5beta-cholestan-7alpha,24(S)-diol-3-one [cytosol]

76. ARV1 transports CHOL from ER membrane to plasma membrane
   CHOL [endoplasmic reticulum membrane] => CHOL [plasma membrane]

77. B3GALT4 transfers Gal to gangliosides, EC 2.4.1.86
   GM2,GD2,GA2 [Golgi membrane] + UDP-Gal [Golgi lumen] => UDP [Golgi lumen] + GM1,GD1b,GA1 [Golgi membrane] + H+ [Golgi lumen]

78. ST3GAL2,3 transfer Neu5Ac to gangliosides, EC 2.4.3.4
   CMP-Neu5Ac [Golgi lumen] + GM1,GD1b,GA1 [Golgi membrane] => CMP [Golgi lumen] + GD1a,GM1b,GT1b [Golgi membrane] + H+ [Golgi lumen]

79. TMEM55B translocates to the nucleus
   PIP4P1 [late endosome membrane] => PIP4P1 [nucleoplasm]

80. Translocation of tetracosapentaenoyl-CoA to peroxisomes, EC 7.6.2.4
   TPA-CoA [endoplasmic reticulum lumen] + ATP [endoplasmic reticulum membrane] => ADP [endoplasmic reticulum membrane] + TPA-CoA [peroxisomal matrix] + Pi [endoplasmic reticulum membrane]

81. NEU3 cleaves GM3 to form LacCer (plasma membrane), EC 3.2.1.18
   GM3 [plasma membrane] + H2O [cytosol] => Neu5Ac [cytosol] + LacCer [plasma membrane]

82. Activation of linoleic acid to linoleoyl-CoA, EC 6.2.1.3
   CoA-SH [endoplasmic reticulum lumen] + ATP [endoplasmic reticulum membrane] + LINA [endoplasmic reticulum lumen] => PPi [endoplasmic reticulum membrane] + LA-CoA [endoplasmic reticulum lumen] + adenosine 5'-monophosphate [endoplasmic reticulum membrane]

83. PI4KB binds to ARF1/3:GTP at the Golgi membrane
   ARF1/3:GTP [Golgi membrane] + PI4KB [cytosol] => ARF1/3:GTP:PI4KB [Golgi membrane]

84. SLCO1B1 transports ALB:(GCCA,TCCA) from extracellular region to cytosol
   GCCA, TCCA [extracellular region] => GCCA, TCCA [cytosol]

85. ST3GAL5 transfers NeuNAc to ceramides, EC 2.4.3.4
   CMP-Neu5Ac [Golgi lumen] + LacCer/GalCer/GA1/GA2 [Golgi membrane] => GM1/2/3/4 [Golgi membrane] + CMP [Golgi lumen] + H+ [Golgi lumen]

86. PI(4,5)P2, PI(3,4)P2 and PI(3,4,5)P3 are dephosphorylated to PI5P, PI3P and PI(3,4)P by INPP5F at the endosome membrane
   PI(4,5)P2, PI(3,4)P2, PI(3,4,5)P3 [early endosome membrane] + H2O [cytosol] => Pi [cytosol] + PI5P, PI3P, PI(3,5)P2 [early endosome membrane]

87. ALDH3B2 oxidises HXAL to PALM, EC 1.2.1.5
   NAD+ [cytosol] + H2O [cytosol] + HXAL [lipid droplet] => PALM [lipid droplet] + NADH [cytosol] + H+ [cytosol]

88. OCTN2 / SLC22A5 transports CAR from extracellular space to cytosol
   Na+ [extracellular region] + CAR [extracellular region] => CAR [cytosol] + Na+ [cytosol]

89. SPTLC complexes transfer acyl-CoA onto serine, EC 2.3.1.50
   L-Ser [cytosol] + acyl-CoA [cytosol] + H+ [cytosol] => CoA-SH [cytosol] + 3-ketosphingoid [endoplasmic reticulum membrane] + CO2 [cytosol]

90. KDSR reduces 3-ketosphingoid, EC 1.1.1.102
   H+ [cytosol] + 3-ketosphingoid [endoplasmic reticulum membrane] + NADPH [cytosol] => sphingoid base [cytoplasm] + NADP+ [cytosol]

91. Ceramide synthases transfer acyl-CoA onto sphingoid, EC 2.3.1.24
   acyl-CoA [cytosol] + sphingoid base [cytoplasm] => CoA-SH [cytosol] + DHCE [endoplasmic reticulum membrane] + H+ [cytosol]

92. DEGS1 dehydrogenates dihydroceramide, EC 1.14.19.17
   DHCE [endoplasmic reticulum membrane] + 2 H+ [cytosol] + O2 [cytosol] + 2 CYB5B:Fe2+ [endoplasmic reticulum membrane] => (4E)-CERA [endoplasmic reticulum membrane] + 2 CYB5B:Fe3+ [endoplasmic reticulum membrane] + 2 H2O [cytosol]

93. DEGS2 oxygenates dihydroceramide, EC 1.14.18.5
   DHCE [endoplasmic reticulum membrane] + H+ [cytosol] + O2 [cytosol] + CYB5B:Fe2+ [endoplasmic reticulum membrane] => phytoceramide [endoplasmic reticulum membrane] + CYB5B:Fe3+ [endoplasmic reticulum membrane] + H2O [cytosol]

94. PA is hydrolyzed to 1-acyl LPA by PLA2[15], EC 3.1.1.4
   PA [plasma membrane] + H2O [extracellular region] => LCFA(-) [plasma membrane] + 1-acyl LPA [plasma membrane]

95. ALOX5 binds ALOX5 inhibitors
   ALOX5 inhibitors [cytosol] + ALOX5:ALOX5AP:LTC4S [nuclear envelope] => ALOX5:ALOX5 inhibitors [nuclear envelope]

96. PI3P is dephosphorylated to PI by MTMR2:SBF1, EC 3.1.3.64
   PI3P [endoplasmic reticulum membrane] + H2O [cytosol] => PI [endoplasmic reticulum membrane] + Pi [cytosol]

97. AWAT2 transfers acyl group from acyl-CoA to MAG, forming DAG, EC 2.3.1.22
   MAG [endoplasmic reticulum membrane] + Acyl-CoA [endoplasmic reticulum membrane] => CoA-SH [cytosol] + DAG [endoplasmic reticulum membrane]

98. CDP-ETA and DAG are converted to PE by CEPT1/EPT1, EC 2.7.8.1
   DAG [endoplasmic reticulum membrane] + CDP-ETA [cytosol] => CMP [cytosol] + PE [endoplasmic reticulum membrane]

99. PE is hydrolyzed to 1-acyl LPE by PLA2[2], EC 3.1.1.4
   PE [endoplasmic reticulum membrane] + H2O [cytosol] => LCFA(-) [endoplasmic reticulum membrane] + 1-acyl LPE [endoplasmic reticulum membrane]

100. 1-acyl LPE is acylated to PE by LPEAT, EC 2.3.1.51
   1-acyl LPE [endoplasmic reticulum membrane] + acyl-CoA [cytosol] => CoA-SH [cytosol] + PE [endoplasmic reticulum membrane]

101. PE is converted to PS by PTDSS2
   PE [endoplasmic reticulum membrane] + L-Ser [cytosol] => ETA [cytosol] + PS [endoplasmic reticulum membrane]

102. PS is hydrolyzed to 1-acyl LPS by PLA2[9], EC 3.1.1.4
   H2O [cytosol] + PS [endoplasmic reticulum membrane] => LCFA(-) [endoplasmic reticulum membrane] + 1-acyl LPS [endoplasmic reticulum membrane]

103. 1-acyl LPS is acylated to PS by LPSAT, EC 2.3.1.51
   acyl-CoA [cytosol] + 1-acyl LPS [endoplasmic reticulum membrane] => CoA-SH [cytosol] + PS [endoplasmic reticulum membrane]

104. PS is hydrolyzed to 1-acyl LPS by PLA2G2A, EC 3.1.1.4
   H2O [cytosol] + PS [endoplasmic reticulum membrane] => LCFA(-) [endoplasmic reticulum membrane] + 1-acyl LPS [endoplasmic reticulum membrane]

105. PS is hydrolyzed to 2-acyl LPS by PLA2[10], EC 3.1.1.4
   H2O [cytosol] + PS [endoplasmic reticulum membrane] => LCFA(-) [endoplasmic reticulum membrane] + 2-acyl LPS [endoplasmic reticulum membrane]

106. 2-acyl LPS is acylated to PS by LPSAT, EC 2.3.1.52
   acyl-CoA [cytosol] + 2-acyl LPS [endoplasmic reticulum membrane] => CoA-SH [cytosol] + PS [endoplasmic reticulum membrane]

107. PE is methylated to PC by PEMT, EC 2.1.1.17
   PE [endoplasmic reticulum membrane] + 3 AdoMet [cytosol] => PC [endoplasmic reticulum membrane] + 3 AdoHcy [cytosol]

108. STARD10 binds LPCAT1 and PC
   PC [endoplasmic reticulum membrane] + STARD10 [cytosol] + LPCAT1 [endoplasmic reticulum membrane] => STARD10:LPCAT1:PC [endoplasmic reticulum membrane]

109. STARD10 transports PC from ER membrane to lamellar body membrane
   STARD10:LPCAT1:PC [endoplasmic reticulum membrane] => STARD10:PC [lamellar body membrane] + LPCAT1 [endoplasmic reticulum membrane]

110. PC is hydrolysed to 2-acyl LPC by PLA2[7], EC 3.1.1.32
   PC [endoplasmic reticulum membrane] + H2O [cytosol] => LCFA(-) [endoplasmic reticulum membrane] + 2-acyl LPC [endoplasmic reticulum membrane]

111. 2-acyl LPC is acylated to PC by LPCAT, EC 2.3.1.52
   acyl-CoA [cytosol] + 2-acyl LPC [endoplasmic reticulum membrane] => CoA-SH [cytosol] + PC [endoplasmic reticulum membrane]

112. PC is hydrolyzed to PA and choline by PLD1/2, EC 3.1.4.4
   PC [endoplasmic reticulum membrane] + H2O [cytosol] => PA [endoplasmic reticulum membrane] + Cho [cytosol]

113. PA is hydrolysed to 1-acyl LPA by PLA2G2A, EC 3.1.1.4
   PA [endoplasmic reticulum membrane] + H2O [cytosol] => LCFA(-) [endoplasmic reticulum membrane] + 1-acyl LPA [cytosol]

114. 1-acyl LPA is acylated to PA by AGPAT (LPAAT), EC 2.3.1.51
   1-acyl LPA [cytosol] + acyl-CoA [cytosol] => CoA-SH [cytosol] + PA [endoplasmic reticulum membrane]

115. PA is hydrolysed to 1-acyl LPA by PLA2[1], EC 3.1.1.4
   PA [endoplasmic reticulum membrane] + H2O [cytosol] => LCFA(-) [endoplasmic reticulum membrane] + 1-acyl LPA [cytosol]

116. PA is dephosphorylated to DAG by LPIN, EC 3.1.3.4
   PA [endoplasmic reticulum membrane] + H2O [cytosol] => DAG [endoplasmic reticulum membrane] + Pi [cytosol]

117. DAG is acylated to TAG by DGAT1/2, EC 2.3.1.20
   acyl-CoA [cytosol] + DAG [endoplasmic reticulum membrane] => CoA-SH [cytosol] + TAG [endoplasmic reticulum membrane]

118. TAG is hydrolyzed to DAG by PNPLA2/3, EC 3.1.1.3
   TAG [endoplasmic reticulum membrane] + H2O [cytosol] => LCFA(-) [endoplasmic reticulum membrane] + DAG [endoplasmic reticulum membrane]

119. DAG is hydrolyzed to 2-MAG by PNPLA2/3, EC 3.1.1.34
   DAG [endoplasmic reticulum membrane] + H2O [cytosol] => LCFA(-) [endoplasmic reticulum membrane] + 2-MAG [endoplasmic reticulum membrane]

120. 2-MAG is transacylated to DAG by PNPLA2/3
   2 2-MAG [endoplasmic reticulum membrane] => Glycerol [cytosol] + DAG [endoplasmic reticulum membrane]

121. CDP-Cho and DAG are converted to PC by CEPT1 at the ER membrane, EC 2.7.8.2
   DAG [endoplasmic reticulum membrane] + CDP-Cho [cytosol] => CMP [cytosol] + PC [endoplasmic reticulum membrane]

122. PC is hydrolyzed to 1-acyl LPC by PLA2[6], EC 3.1.1.4
   PC [endoplasmic reticulum membrane] + H2O [cytosol] => LCFA(-) [endoplasmic reticulum membrane] + 1-acyl LPC [endoplasmic reticulum membrane]

123. 1-acyl LPC is acylated to PC by LPCAT, EC 2.3.1.51
   acyl-CoA [cytosol] + 1-acyl LPC [endoplasmic reticulum membrane] => CoA-SH [cytosol] + PC [endoplasmic reticulum membrane]

124. PC is hydrolyzed to 1-acyl LPC by PLA2[5], EC 3.1.1.4
   PC [endoplasmic reticulum membrane] + H2O [cytosol] => LCFA(-) [endoplasmic reticulum membrane] + 1-acyl LPC [endoplasmic reticulum membrane]

125. 1-acyl LPC is hydrolyzed to GPCho by PLA2[8], EC 3.1.1.5
   1-acyl LPC [endoplasmic reticulum membrane] + H2O [cytosol] => LCFA(-) [endoplasmic reticulum membrane] + GPCho [cytosol]

126. STARD7 transports PC from ER membrane to mitochondrial outer membrane
   PC [endoplasmic reticulum membrane] => PC [mitochondrial outer membrane]

127. PC is converted to PS by PTDSS1
   PC [endoplasmic reticulum membrane] + L-Ser [cytosol] => PS [endoplasmic reticulum membrane] + Cho [cytosol]

128. DGAT2L6,L7P transfer acyl group from acyl-CoA to DAG, forming TAG, EC 2.3.1.20
   acyl-CoA [cytosol] + DAG [endoplasmic reticulum membrane] => CoA-SH [cytosol] + TAG [endoplasmic reticulum membrane]

129. 2-MAG and DAG are transacylated to TAG by PNPLA2/3
   2-MAG [endoplasmic reticulum membrane] + DAG [endoplasmic reticulum membrane] => Glycerol [cytosol] + TAG [endoplasmic reticulum membrane]

130. 2-MAG is hydrolyzed to fatty acid and glycerol by MGLL, EC 3.1.1.23
   2-MAG [endoplasmic reticulum membrane] + H2O [cytosol] => Glycerol [cytosol] + fatty acid [endoplasmic reticulum membrane]

131. PA is converted to CDP-DAG by CDS1, EC 2.7.7.41
   PA [endoplasmic reticulum membrane] + CTP [cytosol] => PPi [cytosol] + CDP-DAG [endoplasmic reticulum membrane]

132. CDP-DAG is converted to PI by CDIPT, EC 2.7.8.11
   Ins [cytosol] + CDP-DAG [endoplasmic reticulum membrane] => CMP [cytosol] + PI [endoplasmic reticulum membrane]

133. 2-acyl LPC is hydrolyzed to GPCho by PLA2[8], EC 3.1.1.5
   H2O [cytosol] + 2-acyl LPC [endoplasmic reticulum membrane] => LCFA(-) [endoplasmic reticulum membrane] + GPCho [cytosol]

134. PE is hydrolyzed to 1-acyl LPE by PLA2[3], EC 3.1.1.4
   PE [endoplasmic reticulum membrane] + H2O [cytosol] => LCFA(-) [endoplasmic reticulum membrane] + 1-acyl LPE [endoplasmic reticulum membrane]

135. PE is hydrolyzed to 2-acyl LPE by PLA2[4], EC 3.1.1.32
   PE [endoplasmic reticulum membrane] + H2O [cytosol] => LCFA(-) [endoplasmic reticulum membrane] + 2-acyl LPE [endoplasmic reticulum membrane]

136. 2-acyl LPE is acylated to PE by LPEAT, EC 2.3.1.52
   2-acyl LPE [endoplasmic reticulum membrane] + acyl-CoA [cytosol] => CoA-SH [cytosol] + PE [endoplasmic reticulum membrane]